One subsystem of 450.90 (emmamglass/PATHGENN), a genome-scale metabolic model of Legionella longbeachae: 3 reactions and 2 genes.
The model file names no subsystems; reactions are grouped by the subsystem or pathway that their identifiers have in BiGG, VMH, KEGG or MetaCyc, so a group may be only a fragment of its pathway.

- 5 NADPH + 11 H+ + Malonyl-CoA + 5 L-methylmalonyl-CoA => 10-Deoxymethynolide + 2 H2O + 5 NADP + 6 CoA + 6 CO2 in the cytosol. R06458, encoded by ag:AAC69329.
- 5 NADPH + 12 H+ + Malonyl-CoA + 6 L-methylmalonyl-CoA => Narbonolide + 2 H2O + 5 NADP + 7 CoA + 7 CO2 in the cytosol. R06459, encoded by ag:AAC69329.
- 6 Methylmalonyl-CoA + 6 NADPH + 12 H+ + Propionyl-CoA => 6-Deoxyerythronolide B + H2O + 6 NADP + 7 CoA + 6 CO2 in the cytosol. Propanoyl-Coa:(2S)-Methylmalonyl-Coa Malonyltransferase (Cyclizing) (EC 2.3.1.94), encoded by ag:AAG13917.

Subsystem: Biosynthesis of 12-, 14- and 16-membered macrolides